Drug metabolism - other enzymes in Neisseria sicca
Subsystem of 490.6 (emmamglass/PATHGENN), a genome-scale metabolic model of Neisseria sicca. It holds 5 reactions and 6 genes.
The model file names no subsystems; reactions are grouped by the subsystem or pathway that their identifiers have in BiGG, VMH, KEGG or MetaCyc, so a group may be only a fragment of its pathway.
Identifiers like nsi:A6J88_00350 are KEGG genes, often of other species, which seem to stand in for this genome's matching genes.

reaction | equation | compartment | EC | gene rule | PMID
rxn11766_c: 6-Methylthiopurine 5'-Monophosphate Ribonucleotide:Diphosphate Phospho-D-Ribosyltransferase | 6-Methylmercaptopurine + PRPP <=> 6-Methylthioinosine-5'-monophosphate + PPi + H+ | cytosol | 2.4.2.8 | nsi:A6J88_00350 | -
rxn11765_c: 6-Thioinosine 5'-Monophosphate:Diphosphate Phospho-D-Ribosyltransferase | Mercaptopurine + PRPP <=> 6-Thioinosine 5'-monophosphate + PPi + H+ | cytosol | 2.4.2.8 | nsi:A6J88_00350 | -
rxn11768_c: 6-thioinosine 5'-monophosphate:NAD+ oxidoreductase | 6-Thioinosine 5'-monophosphate + H2O + NAD <=> 6-Thioxanthine 5'-monophosphate + NADH + H+ | cytosol | 1.1.1.205 | ftu:FTT_1317c or nmn:NMCC_1084 | -
rxn11772_c: 6-Thioxanthine 5'-Monophosphate:L-Glutamine Amido-Ligase (Amp-Forming) | H2O + ATP + L-Glutamine + 6-Thioxanthine 5'-monophosphate <=> 6-Thioguanosine monophosphate + PPi + AMP + L-Glutamate + 3 H+ | cytosol | 6.3.5.2 | nsi:A6J88_06875 or lsz:JCM16776_0247 or nsi:A6J88_05495 | -
rxn11773_c: 6-Thioguanosine Monophosphate:Diphosphate Phospho-D-Ribosyltransferase | Thioguanine + PRPP <=> PPi + H+ + 6-Thioguanosine monophosphate | cytosol | 2.4.2.8 | nsi:A6J88_00350 | -